One subsystem of AGORA2 Klebsiella pneumoniae G5 2, a genome-scale metabolic model of Klebsiella pneumoniae G5 2, version 2.01: 6 reactions and 19 genes.
Reactions are grouped by the subsystem they have in other AGORA2 strains.

1. Retinol Dehydrogenase (All-Trans), EC 1.1.1.1, 1.1.1.105
   NAD+ + All-trans-Retinol <-> H+ + NADH + All-trans-Retinal  (cytoplasm)
   Genes: WP_004179774.1 or K689_RS0112505 or WP_004178400.1 or K689_RS0100915 or WP_038806591.1 or K689_RS0102815 or WP_032428272.1 or K689_RS0109230 or WP_038806854.1 or K689_RS0106230 or K689_RS0105010 or K689_RS0107295 or WP_004190773.1

2. Retinal Dehydrogenase, EC 1.2.1.36
   H2O + NAD+ + All-trans-Retinal -> 2 H+ + NADH + all-trans-retinoate  (cytoplasm)
   Genes: K689_RS0122680

3. Retinol Isomerase (11-Cis), EC 5.2.1.7
   All-trans-Retinol <-> 11-cis-retinol  (cytoplasm)
   Genes: WP_004211823.1 or WP_002922909.1

4. Long-Chain-Alcohol O-Fatty-Acyltransferase, EC 2.3.1.75, 2.3.1.76, 2.3.1.135
   Palmitoyl-CoA (n-C16:0CoA) + 11-cis-retinol <-> 11-Cis-Retinyl-Palmitate + CoA  (cytoplasm)
   Genes: WP_021440542.1 or WP_002913196.1 or K689_RS0125460

5. Acyl-CoA:retinol O-acyltransferase
   Acyl coenzyme A + All-trans-Retinol <-> Retinyl Ester + CoA + H+  (cytoplasm)
   Genes: K689_RS0125460 or WP_002913196.1 or WP_021440542.1

6. retinal:NAD+ oxidoreductase
   9-cis-Retinal + H2O + NAD+ <-> 9-cis-retinoate + 2 H+ + NADH  (cytoplasm)
   Genes: K689_RS0122680

Subsystem: Vitamin A metabolism